Tryptophan metabolism in Bacteroides sp. D22
Subsystem of AGORA 1.03 Bacteroides sp. D22, a genome-scale metabolic model of Bacteroides sp. D22. It holds 10 reactions and 10 genes.

reaction | equation | compartment | EC | gene rule | PMID
ANS: anthranilate synthase | chorismate + L-glutamine → anthranilate + L-glutamate(1-) + H+ + pyruvate | cytosol | 4.1.3.27 | 585544.3.peg.3330 and 585544.3.peg.3331 | -
ANPRT: anthranilate phosphoribosyltransferase | anthranilate + 5-Phospho-alpha-D-ribose 1-diphosphate → Diphosphate + N-(5-Phospho-D-ribosyl)anthranilate | cytosol | 2.4.2.18 | 585544.3.peg.3329 | -
PRAI: phosphoribosylanthranilate isomerase | N-(5-Phospho-D-ribosyl)anthranilate ⇌ 1-(2-Carboxyphenylamino)-1-deoxy-D-ribulose 5-phosphate | cytosol | 5.3.1.24 | 585544.3.peg.3327 | -
IGPS: indole-3-glycerol-phosphate synthase | 1-(2-Carboxyphenylamino)-1-deoxy-D-ribulose 5-phosphate + H+ → C-(3-Indolyl)-glycerol 3-phosphate + CO2 + H2O | cytosol | 4.1.1.48 | 585544.3.peg.3328 | -
TRPS1: tryptophan synthase (indoleglycerol phosphate) | C-(3-Indolyl)-glycerol 3-phosphate + L-serine → Glyceraldehyde 3-phosphate + H2O + L-tryptophan | cytosol | 4.2.1.20 | 585544.3.peg.3326 and 585544.3.peg.3332 | -
TRPAS2i: Tryptophanase (L-tryptophan) irreversible | H2O + L-tryptophan → Indole + Ammonium + pyruvate | cytosol | - | 585544.3.peg.2359 | -
TRPS2: tryptophan synthase (indole) | Indole + L-serine → H2O + L-tryptophan | cytosol | 4.2.1.122, 4.2.1.20 | 585544.3.peg.3326 and 585544.3.peg.3332 | -
TRPTA: tryptophan transaminase | 2-Oxoglutarate + L-tryptophan ⇌ L-glutamate(1-) + Indolepyruvate | cytosol | 2.6.1.27 | 585544.3.peg.927 or 585544.3.peg.4217 | -
TRPS3: tryptophan synthase (indoleglycerol phosphate) | C-(3-Indolyl)-glycerol 3-phosphate → Glyceraldehyde 3-phosphate + Indole | cytosol | 4.1.2.8, 4.2.1.20 | 585544.3.peg.3326 and 585544.3.peg.3332 | -
ANS2: anthranilate synthase 2 | chorismate + Ammonium → anthranilate + H2O + H+ + pyruvate | cytosol | 4.1.3.27 | 585544.3.peg.3330 and 585544.3.peg.3331 | -

Genes: 585544.3.peg.3329, 585544.3.peg.3330, 585544.3.peg.3331, 585544.3.peg.3328, 585544.3.peg.3327, 585544.3.peg.2359, 585544.3.peg.3326, 585544.3.peg.3332, 585544.3.peg.927, 585544.3.peg.4217